A KEGG organism pathway
Organism: Pseudomonas putida KT2440 (Prokaryotes > Bacteria > other Gammaproteobacteria > Pseudomonas)
Genes are placed on KEGG's reference pathway by orthology. The organism may not use every step.

Reactions
- 4-Hydroxy-2-oxopentanoate => Pyruvate + Acetaldehyde. Acetaldehyde + Pyruvate <=> 4-Hydroxy-2-oxopentanoate (R00750, EC 4.1.3.39). Catalysed by 4-hydroxy 2-oxovalerate aldolase: PP_1791.
- 2-Hydroxymuconate <=> gamma-Oxalocrotonate (R03966, EC 5.3.2.6). Catalysed by 4-oxalocrotonate tautomerase: PP_2504.

Name of this pathway: Dioxin degradation - Pseudomonas putida KT2440
KEGG pathway ppu00621
Class: Metabolism > Xenobiotics biodegradation and metabolism
